Riboflavin metabolism in Bacillus subtilis
Subsystem of Bacillus_subtilis_subsp__subtilis_str__168_SEED_model (cdanielmachado/carveme_paper), a genome-scale metabolic model of Bacillus subtilis. It holds 9 reactions and 7 genes.
The model file names no subsystems; reactions are grouped by the subsystem or pathway that their identifiers have in BiGG, VMH, KEGG or MetaCyc, so a group may be only a fragment of its pathway.

reaction | equation | compartment | EC | gene rule | PMID
D ribulose 5 phosphate formate lyase L 3 4 dihydroxybutan 2 one 4 phosphate forming | D-Ribulose5-phosphate → Formate + H+ + 3-4-dihydroxy-2-butanone4-phosphate | cytosol_0 | 4.1.99.12 | ribBA [BSU23260] and ribBA [BSU23260] | -
5 amino 6 D ribitylaminouracil butanedionetransferase | 4--1-D-Ribitylamino-5-aminouracil + 3-4-dihydroxy-2-butanone4-phosphate ⇌ 2 H2O + Phosphate + H+ + 6-7-Dimethyl-8--1-D-ribityllumazine | cytosol_0 | 2.5.1.78 | ribH [BSU23250] | -
6 7 Dimethyl 8 1 D ribityllumazine 6 7 dimethyl 8 1 D ribityllumazine 2 3 butanediyltransferase | H+ + 2 6-7-Dimethyl-8--1-D-ribityllumazine → Riboflavin + 4--1-D-Ribitylamino-5-aminouracil | cytosol_0 | 2.5.1.9 | ribE [BSU23270] | -
ATP:riboflavin 5'-phosphotransferase | ATP + Riboflavin ⇌ ADP + FMN + H+ | cytosol_0 | 2.7.1.26 | (ribR [BSU29300] or ribC [BSU16670]) and (ribR [BSU29300] or ribC [BSU16670]) | -
ATP:FMN adenylyltransferase | ATP + FMN → PPi + FAD | cytosol_0 | 2.7.7.2 | (ribC [BSU16670] or ribR [BSU29300]) and (ribC [BSU16670] or ribR [BSU29300]) | -
GTP 7 8 8 9 dihydrolase diphosphate forming | 3 H2O + GTP → PPi + Formate + 3 H+ + 2,5-Diamino-6-(5'-phosphoribosylamino)-4-pyrimidineone | cytosol_0 | 3.5.4.25 | ribBA [BSU23260] | -
2 5 Diamino 6 hydroxy 4 5 phosphoribosylamino pyrimidine 2 aminohydrolase | H2O + H+ + 2,5-Diamino-6-(5'-phosphoribosylamino)-4-pyrimidineone → NH3 + 5-Amino-6--5-phosphoribosylaminouracil | cytosol_0 | 3.5.4.26 | (ribD [BSU23280] and ribD [BSU23280]) or guaN [BSU13170] | -
5-amino-6-(5-phosphoribitylamino)uracil:NADP+ 1'-oxidoreductase | NADP + 5-Amino-6--5-phosphoribitylaminouracil ⇌ NADPH + H+ + 5-Amino-6--5-phosphoribosylaminouracil | cytosol_0 | 1.1.1.193 | ribD [BSU23280] or ribD [BSU23280] | -
pyrimidine phosphatase | 5-Amino-6--5-phosphoribitylaminouracil + H2O → Phosphate + 4--1-D-Ribitylamino-5-aminouracil | cytosol_0 | 3.1.3.-, 3.1.3.104 | unknown gene | -

Genes: ribBA, ribR, ribC, ribH, ribE, ribD, guaN